Pathway: Citrate cycle (TCA cycle) - Listeria monocytogenes SLCC5850 (serotype 1/2a)
KEGG pathway lmoc00020
Organism: Listeria monocytogenes SLCC5850 (serotype 1/2a) (Prokaryotes > Bacteria > Bacilli > Listeria)
Derived from the reference map by orthology, which does not show that the pathway is active here.
Class: Metabolism > Carbohydrate metabolism

[Citrate cycle, first carbon oxidation, oxaloacetate => 2-oxoglutarate (module M00010, complete in this genome)]
Step 1: Oxaloacetate + Acetyl-CoA <=> Citrate. Citrate + CoA <=> Acetyl-CoA + H2O + Oxaloacetate (R00351, EC 2.3.3.1, 2.3.3.5). Catalysed by citrate synthase: citZ (LMOSLCC5850_1631).
Step 2: Citrate <=> Isocitrate. Citrate <=> cis-Aconitate + H2O (R01325, EC 4.2.1.3). Catalysed by aconitate hydratase: acnA (LMOSLCC5850_1706). Then: Isocitrate <=> cis-Aconitate + H2O (R01900, EC 4.2.1.3). Catalysed by aconitate hydratase: acnA. Alternatively: Citrate <=> Isocitrate (R01324, EC 4.2.1.3). Catalysed by aconitate hydratase: acnA.
Step 3: Isocitrate => 2-Oxoglutarate. Isocitrate + NADP+ <=> Oxalosuccinate + NADPH + H+ (R01899, EC 1.1.1.42). Catalysed by isocitrate dehydrogenase: citC (LMOSLCC5850_1630). Then: Oxalosuccinate <=> 2-Oxoglutarate + CO2 (R00268, EC 1.1.1.42). Catalysed by isocitrate dehydrogenase: citC. Alternatively: Isocitrate + NADP+ <=> 2-Oxoglutarate + CO2 + NADPH + H+ (R00267, EC 1.1.1.42). Catalysed by isocitrate dehydrogenase: citC.

[Pyruvate oxidation, pyruvate => acetyl-CoA (module M00307, complete in this genome)]
Step 1: Pyruvate + Thiamin diphosphate => 2-(alpha-Hydroxyethyl)thiamine diphosphate. Pyruvate + Thiamin diphosphate <=> 2-(alpha-Hydroxyethyl)thiamine diphosphate + CO2 (R00014, EC 1.2.4.1). Catalysed by pyruvate dehydrogenase E1 component subunit alpha: pdhA (LMOSLCC5850_1058); pyruvate dehydrogenase E1 component subunit beta: pdhB (LMOSLCC5850_1059).
Step 2: 2-(alpha-Hydroxyethyl)thiamine diphosphate + Enzyme N6-(lipoyl)lysine <=> [Dihydrolipoyllysine-residue acetyltransferase] S-acetyldihydrolipoyllysine + Thiamin diphosphate (R03270, EC 1.2.4.1). Catalysed by pyruvate dehydrogenase E1 component subunit alpha: pdhA; pyruvate dehydrogenase E1 component subunit beta: pdhB.
Step 3: [Dihydrolipoyllysine-residue acetyltransferase] S-acetyldihydrolipoyllysine <=> Acetyl-CoA + Enzyme N6-(dihydrolipoyl)lysine. Acetyl-CoA + Enzyme N6-(dihydrolipoyl)lysine <=> CoA + [Dihydrolipoyllysine-residue acetyltransferase] S-acetyldihydrolipoyllysine (R02569, EC 2.3.1.12). Catalysed by pyruvate dehydrogenase E2 component (dihydrolipoyllysine-residue acetyltransferase): pdhC (LMOSLCC5850_1060).
Alternative to steps 1-3: Pyruvate => Acetyl-CoA. Pyruvate + CoA + NAD+ <=> Acetyl-CoA + CO2 + NADH + H+ (R00209, EC 1.2.1.104). Catalysed by pyruvate dehydrogenase E1 component subunit alpha: pdhA; pyruvate dehydrogenase E1 component subunit beta: pdhB; dihydrolipoyl dehydrogenase: pdhD (LMOSLCC5850_1061), LMOSLCC5850_1430; pyruvate dehydrogenase E2 component (dihydrolipoyllysine-residue acetyltransferase): pdhC. Alternatively: 2 Reduced ferredoxin + Acetyl-CoA + CO2 + 2 H+ <=> 2 Oxidized ferredoxin + Pyruvate + CoA (R01196, EC 1.2.7.1). Catalysed by pyruvate-ferredoxin/flavodoxin oxidoreductase: LMOSLCC5850_0827. Alternatively: Pyruvate + CoA + Oxidized flavodoxin <=> Acetyl-CoA + CO2 + Reduced flavodoxin (R10866, EC 1.2.8.1). Catalysed by pyruvate-ferredoxin/flavodoxin oxidoreductase: LMOSLCC5850_0827.
Step 4: Enzyme N6-(dihydrolipoyl)lysine <=> Enzyme N6-(lipoyl)lysine. Enzyme N6-(dihydrolipoyl)lysine + NAD+ <=> Enzyme N6-(lipoyl)lysine + NADH + H+ (R07618, EC 1.8.1.4). Catalysed by dihydrolipoyl dehydrogenase: pdhD, LMOSLCC5850_1430.

[Further reactions]
Fumarate <=> (S)-Malate. (S)-Malate <=> Fumarate + H2O (R01082, EC 4.2.1.2). Catalysed by fumarate hydratase, class II: fumC (LMOSLCC5850_2293).
Pyruvate => Oxaloacetate. ATP + Pyruvate + HCO3- <=> ADP + Orthophosphate + Oxaloacetate (R00344, EC 6.4.1.1). Catalysed by pyruvate carboxylase: pycA (LMOSLCC5850_1078).

[Modules complete in this genome]
Citrate cycle, first carbon oxidation, oxaloacetate => 2-oxoglutarate (M00010)
Pyruvate oxidation, pyruvate => acetyl-CoA (M00307)
